# Cardiolipin Biosynthesis CL(16:0/18:0/18:1(11Z)/20:4(5Z,8Z,11Z,14Z)) (SMP0098419, PW099442)

Organism: Drosophila melanogaster
Category: Metabolic

## Description
Cardiolipin (CL) is an important component of the inner mitochondrial membrane where it constitutes about 20% of the total lipid composition. It is essential for the optimal function of numerous enzymes that are involved in mitochondrial energy metabolism (Wikipedia). Cardiolipin biosynthesis occurs mainly in the mitochondria, but there also exists an alternative synthesis route for CDP-diacylglycerol that takes place in the endoplasmic reticulum. This second route may supplement this pathway. All membrane-localized enzymes are coloured dark green in the image. First, dihydroxyacetone phosphate (or glycerone phosphate) from glycolysis is used by the cytosolic enzyme glycerol-3-phosphate dehydrogenase [NAD(+)] to synthesize sn-glycerol 3-phosphate. Second, the mitochondrial outer membrane enzyme glycerol-3-phosphate acyltransferase esterifies an acyl-group to the sn-1 position of sn-glycerol 3-phosphate to form 1-acyl-sn-glycerol 3-phosphate (lysophosphatidic acid or LPA). Third, the enzyme 1-acyl-sn-glycerol-3-phosphate acyltransferase converts LPA into phosphatidic acid (PA or 1,2-diacyl-sn-glycerol 3-phosphate) by esterifying an acyl-group to the sn-2 position of the glycerol backbone. PA is then transferred to the inner mitochondrial membrane to continue cardiolipin synthesis. Fourth, magnesium-dependent phosphatidate cytidylyltransferase catalyzes the conversion of PA into CDP-diacylglycerol. Fifth, CDP-diacylglycerol--glycerol-3-phosphate 3-phosphatidyltransferase synthesizes phosphatidylglycerophosphate (PGP). Sixth, phosphatidylglycerophosphatase and protein-tyrosine phosphatase dephosphorylates PGP to form phosphatidylglycerol (PG). Last, cardiolipin synthase catalyzes the synthesis of cardiolipin by transferring a phosphatidyl group from a second CDP-diacylglycerol to PG. It requires a divalent metal cation cofactor.

## Steps
1. NADH + Dihydroxyacetone phosphate + Hydrogen Ion => NAD + Glycerol 3-phosphate; catalysed by Glycerol-3-phosphate dehydrogenase [NAD(+)], cytoplasmic (Gpdh)
2. Palmityl-CoA + Glycerol 3-phosphate => Coenzyme A + LPA(16:0/0:0); catalysed by BcDNA.GH07066 (mino)
3. Stearoyl-CoA + LPA(16:0/0:0) => Coenzyme A + PA(16:0/18:0); catalysed by 1-acyl-sn-glycerol-3-phosphate acyltransferase (Agpat1)
4. Transport: PA(16:0/18:0) [Mitochondrial Outer Membrane] => PA(16:0/18:0) [Mitochondrial Inner Membrane]
5. Cytidine triphosphate + PA(16:0/18:0) => CDP-DG(16:0/18:0) + Pyrophosphate; catalysed by Phosphatidate cytidylyltransferase (CdsA-RA); EC 2.7.7.41
6. CDP-DG(16:0/18:0) + Glycerol 3-phosphate => Cytidine monophosphate + PGP(16:0/18:0); catalysed by CDP-diacylglycerol--glycerol-3-phosphate 3-phosphatidyltransferase (PL D); EC 2.7.8.5
7. Water + PGP(16:0/18:0) => PG(16:0/18:0) + Phosphate; catalysed by Phosphatidylglycerophosphatase and protein-tyrosine phosphatase 1 (PTPMT1)
8. CDP-DG(18:1(11Z)/20:4(5Z,8Z,11Z,14Z)) + PG(16:0/18:0) => Cytidine monophosphate + CL(16:0/18:0/18:1(11Z)/20:4(5Z,8Z,11Z,14Z)); catalysed by Probable cardiolipin synthase (CMP-forming) (CLS)

## Linked pathways
Glycolysis via Dihydroxyacetone phosphate

## Proteins
Phosphatidate cytidylyltransferase (CdsA-RA, B6IDT4); BcDNA.GH07066 (mino, Q9Y137); 1-acyl-sn-glycerol-3-phosphate acyltransferase (Agpat1, Q9VYJ4); Glycerol-3-phosphate dehydrogenase [NAD(+)], cytoplasmic (Gpdh, Q9VML0); CDP-diacylglycerol--glycerol-3-phosphate 3-phosphatidyltransferase (PL D, Q9VE36); Phosphatidylglycerophosphatase and protein-tyrosine phosphatase 1 (PTPMT1, Q9VCI6); Probable cardiolipin synthase (CMP-forming) (CLS, Q9VBN4)

## Metabolites
CDP-DG(16:0/18:0); CDP-DG(18:1(11Z)/20:4(5Z,8Z,11Z,14Z)); CL(16:0/18:0/18:1(11Z)/20:4(5Z,8Z,11Z,14Z)); Coenzyme A; Cytidine monophosphate; Cytidine triphosphate; Dihydroxyacetone phosphate; Glycerol 3-phosphate; Hydrogen Ion; LPA(16:0/0:0); NAD; NADH; PA(16:0/18:0); PG(16:0/18:0); PGP(16:0/18:0); Palmityl-CoA; Phosphate; Pyrophosphate; Stearoyl-CoA; Water